# Biosynthesis of secondary metabolites - Rhodoferax koreensis (part 1 of 3)
KEGG pathway rhy01110
Organism: Rhodoferax koreensis (Prokaryotes > Bacteria > Betaproteobacteria > Rhodoferax)
Genes are placed on KEGG's reference pathway by orthology. The organism may not use every step.
Class: Pathway map

Valine/isoleucine biosynthesis, pyruvate => valine / 2-oxobutanoate => isoleucine (module M00019, complete in this genome):
(1) Pyruvate <=> (S)-2-Acetolactate. (S)-2-Acetolactate + CO2 <=> 2 Pyruvate (R00226, EC 2.2.1.6). Catalysed by acetolactate synthase I/II/III large subunit: RD110_08400, RD110_14210; acetolactate synthase I/III small subunit: RD110_14205.
(2) (S)-2-Acetolactate <=> 3-Hydroxy-3-methyl-2-oxobutanoic acid (R05071, EC 1.1.1.86). Catalysed by ketol-acid reductoisomerase: RD110_14200.
(3) 3-Hydroxy-3-methyl-2-oxobutanoic acid <=> (R)-2,3-Dihydroxy-3-methylbutanoate. (R)-2,3-Dihydroxy-3-methylbutanoate + NADP+ <=> 3-Hydroxy-3-methyl-2-oxobutanoic acid + NADPH + H+ (R04440, EC 1.1.1.86). Catalysed by ketol-acid reductoisomerase: RD110_14200.
* Alternative to steps 2-3: (S)-2-Acetolactate => (R)-2,3-Dihydroxy-3-methylbutanoate. (R)-2,3-Dihydroxy-3-methylbutanoate + NADP+ <=> (S)-2-Acetolactate + NADPH + H+ (R04439, EC 1.1.1.86). Catalysed by ketol-acid reductoisomerase: RD110_14200.
(4) (R)-2,3-Dihydroxy-3-methylbutanoate <=> 3-Methyl-2-oxobutanoic acid. (R)-2,3-Dihydroxy-3-methylbutanoate <=> 3-Methyl-2-oxobutanoic acid + H2O (R04441, EC 4.2.1.9). Catalysed by dihydroxy-acid dehydratase: RD110_03400, RD110_11140.
(5) 3-Methyl-2-oxobutanoic acid <=> L-Valine. L-Valine + 2-Oxoglutarate <=> 3-Methyl-2-oxobutanoic acid + L-Glutamate (R01214, EC 2.6.1.42). Catalysed by branched-chain amino acid aminotransferase: RD110_01225.
(6) New starting compound: 2-Oxobutanoate <=> (S)-2-Aceto-2-hydroxybutanoate. Pyruvate + 2-Oxobutanoate <=> (S)-2-Aceto-2-hydroxybutanoate + CO2 (R08648, EC 2.2.1.6). Catalysed by acetolactate synthase I/II/III large subunit: RD110_08400, RD110_14210; acetolactate synthase I/III small subunit: RD110_14205.
(7) (S)-2-Aceto-2-hydroxybutanoate <=> (R)-3-Hydroxy-3-methyl-2-oxopentanoate (R05069, EC 1.1.1.86). Catalysed by ketol-acid reductoisomerase: RD110_14200.
(8) (R)-3-Hydroxy-3-methyl-2-oxopentanoate <=> (R)-2,3-Dihydroxy-3-methylpentanoate. (R)-2,3-Dihydroxy-3-methylpentanoate + NADP+ <=> (R)-3-Hydroxy-3-methyl-2-oxopentanoate + NADPH + H+ (R05068, EC 1.1.1.86). Catalysed by ketol-acid reductoisomerase: RD110_14200.
(9) (R)-2,3-Dihydroxy-3-methylpentanoate <=> (S)-3-Methyl-2-oxopentanoic acid. (R)-2,3-Dihydroxy-3-methylpentanoate <=> (S)-3-Methyl-2-oxopentanoic acid + H2O (R05070, EC 4.2.1.9). Catalysed by dihydroxy-acid dehydratase: RD110_03400, RD110_11140.
(10) (S)-3-Methyl-2-oxopentanoic acid <=> L-Isoleucine. L-Isoleucine + 2-Oxoglutarate <=> (S)-3-Methyl-2-oxopentanoic acid + L-Glutamate (R02199, EC 2.6.1.42). Catalysed by branched-chain amino acid aminotransferase: RD110_01225.

Histidine biosynthesis, PRPP => histidine (module M00026, complete in this genome):
(1) 5-Phospho-alpha-D-ribose 1-diphosphate <=> 1-(5-Phospho-D-ribosyl)-ATP. 1-(5-Phospho-D-ribosyl)-ATP + Diphosphate <=> ATP + 5-Phospho-alpha-D-ribose 1-diphosphate (R01071, EC 2.4.2.17). Catalysed by ATP phosphoribosyltransferase: RD110_20530; ATP phosphoribosyltransferase regulatory subunit: RD110_18200.
(2) 1-(5-Phospho-D-ribosyl)-ATP <=> Phosphoribosyl-AMP. 1-(5-Phospho-D-ribosyl)-ATP + H2O <=> Phosphoribosyl-AMP + Diphosphate (R04035, EC 3.6.1.31). Catalysed by phosphoribosyl-ATP pyrophosphohydrolase: RD110_20480.
(3) Phosphoribosyl-AMP <=> 5-(5-Phospho-D-ribosylaminoformimino)-1-(5-phosphoribosyl)-imidazole-4-carboxamide. Phosphoribosyl-AMP + H2O <=> 5-(5-Phospho-D-ribosylaminoformimino)-1-(5-phosphoribosyl)-imidazole-4-carboxamide (R04037, EC 3.5.4.19). Catalysed by phosphoribosyl-AMP cyclohydrolase: hisI (RD110_20485).
(4) 5-(5-Phospho-D-ribosylaminoformimino)-1-(5-phosphoribosyl)-imidazole-4-carboxamide <=> N-(5'-Phospho-D-1'-ribulosylformimino)-5-amino-1-(5''-phospho-D-ribosyl)-4-imidazolecarboxamide (R04640, EC 5.3.1.16). Catalysed by phosphoribosylformimino-5-aminoimidazole carboxamide ribotide isomerase: RD110_20500.
(5) N-(5'-Phospho-D-1'-ribulosylformimino)-5-amino-1-(5''-phospho-D-ribosyl)-4-imidazolecarboxamide <=> D-erythro-1-(Imidazol-4-yl)glycerol 3-phosphate. N-(5'-Phospho-D-1'-ribulosylformimino)-5-amino-1-(5''-phospho-D-ribosyl)-4-imidazolecarboxamide + L-Glutamine <=> D-erythro-1-(Imidazol-4-yl)glycerol 3-phosphate + 1-(5'-Phosphoribosyl)-5-amino-4-imidazolecarboxamide + L-Glutamate (R04558, EC 4.3.2.10). Catalysed by imidazole glycerol-phosphate synthase subunit HisF: RD110_20490; imidazole glycerol-phosphate synthase subunit HisH: RD110_20505.
(6) D-erythro-1-(Imidazol-4-yl)glycerol 3-phosphate <=> 3-(Imidazol-4-yl)-2-oxopropyl phosphate. D-erythro-1-(Imidazol-4-yl)glycerol 3-phosphate <=> 3-(Imidazol-4-yl)-2-oxopropyl phosphate + H2O (R03457, EC 4.2.1.19). Catalysed by imidazoleglycerol-phosphate dehydratase: RD110_20510.
(7) 3-(Imidazol-4-yl)-2-oxopropyl phosphate <=> L-Histidinol phosphate. L-Histidinol phosphate + 2-Oxoglutarate <=> 3-(Imidazol-4-yl)-2-oxopropyl phosphate + L-Glutamate (R03243, EC 2.6.1.9). Catalysed by histidinol-phosphate aminotransferase: RD110_04030, RD110_10215, RD110_11265, RD110_20515.
(8) L-Histidinol phosphate <=> L-Histidinol. L-Histidinol phosphate + H2O <=> L-Histidinol + Orthophosphate (R03013, EC 3.1.3.15). Catalysed by histidinol-phosphatase: RD110_10020.
(9) L-Histidinol <=> L-Histidinal. L-Histidinol + NAD+ <=> L-Histidinal + NADH + H+ (R03012, EC 1.1.1.23). Catalysed by histidinol dehydrogenase: RD110_20525.
(10) L-Histidinal <=> L-Histidine. L-Histidinal + H2O + NAD+ <=> L-Histidine + NADH + H+ (R01163, EC 1.1.1.23). Catalysed by histidinol dehydrogenase: RD110_20525.

Heme biosynthesis, plants and bacteria, glutamate => heme (module M00121, complete in this genome):
(1) L-Glutamate <=> L-Glutamyl-tRNA(Glu). tRNA(Glu) + L-Glutamate + ATP <=> L-Glutamyl-tRNA(Glu) + Diphosphate + AMP (R05578, EC 6.1.1.17). Catalysed by glutamyl-tRNA synthetase: RD110_09285.
(2) L-Glutamyl-tRNA(Glu) <=> (S)-4-Amino-5-oxopentanoate. L-Glutamyl-tRNA(Glu) + NADPH + H+ <=> (S)-4-Amino-5-oxopentanoate + tRNA(Glu) + NADP+ (R04109, EC 1.2.1.70). Catalysed by glutamyl-tRNA reductase: RD110_21355.
(3) (S)-4-Amino-5-oxopentanoate <=> 5-Aminolevulinate. 5-Aminolevulinate <=> (S)-4-Amino-5-oxopentanoate (R02272, EC 5.4.3.8). Catalysed by glutamate-1-semialdehyde 2,1-aminomutase: RD110_05930, RD110_22665.
(4) 5-Aminolevulinate <=> Porphobilinogen. 2 5-Aminolevulinate <=> Porphobilinogen + 2 H2O (R00036, EC 4.2.1.24). Catalysed by porphobilinogen synthase: RD110_01860.
(5) Porphobilinogen <=> Hydroxymethylbilane. 4 Porphobilinogen + H2O <=> Hydroxymethylbilane + 4 Ammonia (R00084, EC 2.5.1.61). Catalysed by hydroxymethylbilane synthase: RD110_06890.
(6) Hydroxymethylbilane <=> Uroporphyrinogen III. Hydroxymethylbilane <=> Uroporphyrinogen III + H2O (R03165, EC 4.2.1.75). Catalysed by uroporphyrinogen-III synthase: RD110_06885.
(7) Uroporphyrinogen III <=> Coproporphyrinogen III. Uroporphyrinogen III <=> Coproporphyrinogen III + 4 CO2 (R03197, EC 4.1.1.37). Catalysed by uroporphyrinogen decarboxylase: RD110_04115.
(8) Coproporphyrinogen III <=> Protoporphyrinogen IX. Coproporphyrinogen III + Oxygen <=> Protoporphyrinogen IX + 2 CO2 + 2 H2O (R03220, EC 1.3.3.3). Catalysed by coproporphyrinogen III oxidase: RD110_13565. Alternatively: Coproporphyrinogen III + 2 S-Adenosyl-L-methionine <=> Protoporphyrinogen IX + 2 CO2 + 2 L-Methionine + 2 5'-Deoxyadenosine (R06895, EC 1.3.98.3). Catalysed by oxygen-independent coproporphyrinogen III oxidase: RD110_08555.
(9) Protoporphyrinogen IX => Protoporphyrin. Protoporphyrinogen IX + 3 Acceptor <=> Protoporphyrin + 3 Reduced acceptor (R12605, EC 1.3.99.-). Catalysed by protoporphyrinogen IX oxidase: RD110_01865.
(10) Protoporphyrin <=> Heme. Protoporphyrin + Fe2+ <=> Heme + 2 H+ (R00310, EC 4.98.1.1). Catalysed by protoporphyrin/coproporphyrin ferrochelatase: RD110_09905.

Riboflavin biosynthesis, plants and bacteria, GTP => riboflavin/FMN/FAD (module M00125, complete in this genome):
(1) GTP <=> 2,5-Diamino-6-(5-phospho-D-ribosylamino)pyrimidin-4(3H)-one. GTP + 4 H2O <=> Formate + 2,5-Diamino-6-(5-phospho-D-ribosylamino)pyrimidin-4(3H)-one + 2 Orthophosphate (R00425, EC 3.5.4.25). Catalysed by 3,4-dihydroxy 2-butanone 4-phosphate synthase / GTP cyclohydrolase II: RD110_19000.
(2) 2,5-Diamino-6-(5-phospho-D-ribosylamino)pyrimidin-4(3H)-one <=> 5-Amino-6-(5'-phosphoribosylamino)uracil. 2,5-Diamino-6-(5-phospho-D-ribosylamino)pyrimidin-4(3H)-one + H2O <=> 5-Amino-6-(5'-phosphoribosylamino)uracil + Ammonia (R03459, EC 3.5.4.26). Catalysed by diaminohydroxyphosphoribosylaminopyrimidine deaminase / 5-amino-6-(5-phosphoribosylamino)uracil reductase: RD110_18990.
(3) 5-Amino-6-(5'-phosphoribosylamino)uracil <=> 5-Amino-6-(5'-phospho-D-ribitylamino)uracil. 5-Amino-6-(5'-phospho-D-ribitylamino)uracil + NADP+ <=> 5-Amino-6-(5'-phosphoribosylamino)uracil + NADPH + H+ (R03458, EC 1.1.1.193). Catalysed by diaminohydroxyphosphoribosylaminopyrimidine deaminase / 5-amino-6-(5-phosphoribosylamino)uracil reductase: RD110_18990.
(4) 5-Amino-6-(5'-phospho-D-ribitylamino)uracil <=> 5-Amino-6-(1-D-ribitylamino)uracil. 5-Amino-6-(5'-phospho-D-ribitylamino)uracil + H2O <=> 5-Amino-6-(1-D-ribitylamino)uracil + Orthophosphate (R07280, EC 3.1.3.104). Catalysed by FMN hydrolase / 5-amino-6-(5-phospho-D-ribitylamino)uracil phosphatase: RD110_09910.
(5) New starting compound: D-Ribulose 5-phosphate <=> L-3,4-Dihydroxybutan-2-one 4-phosphate. D-Ribulose 5-phosphate <=> L-3,4-Dihydroxybutan-2-one 4-phosphate + Formate (R07281, EC 4.1.99.12). Catalysed by 3,4-dihydroxy 2-butanone 4-phosphate synthase / GTP cyclohydrolase II: RD110_19000.
(6) 5-Amino-6-(1-D-ribitylamino)uracil + L-3,4-Dihydroxybutan-2-one 4-phosphate <=> 6,7-Dimethyl-8-(D-ribityl)lumazine. 5-Amino-6-(1-D-ribitylamino)uracil + L-3,4-Dihydroxybutan-2-one 4-phosphate <=> 6,7-Dimethyl-8-(D-ribityl)lumazine + 2 H2O + Orthophosphate (R04457, EC 2.5.1.78). Catalysed by 6,7-dimethyl-8-ribityllumazine synthase: RD110_08380, RD110_19005.
(7) 6,7-Dimethyl-8-(D-ribityl)lumazine <=> Riboflavin. 2 6,7-Dimethyl-8-(D-ribityl)lumazine <=> Riboflavin + 5-Amino-6-(1-D-ribitylamino)uracil (R00066, EC 2.5.1.9). Catalysed by riboflavin synthase: RD110_18995.
(8) Riboflavin <=> FMN. ATP + Riboflavin <=> ADP + FMN (R00549, EC 2.7.1.26). Catalysed by riboflavin kinase / FMN adenylyltransferase: RD110_19260.
(9) FMN <=> FAD. ATP + FMN <=> Diphosphate + FAD (R00161, EC 2.7.7.2). Catalysed by riboflavin kinase / FMN adenylyltransferase: RD110_19260.

Shikimate pathway, phosphoenolpyruvate + erythrose-4P => chorismate (module M00022, complete in this genome):
(1) Phosphoenolpyruvate + D-Erythrose 4-phosphate <=> 2-Dehydro-3-deoxy-D-arabino-heptonate 7-phosphate. Phosphoenolpyruvate + D-Erythrose 4-phosphate + H2O <=> 2-Dehydro-3-deoxy-D-arabino-heptonate 7-phosphate + Orthophosphate (R01826, EC 2.5.1.54). Catalysed by 3-deoxy-7-phosphoheptulonate synthase: RD110_00145, RD110_23035.
(2) 2-Dehydro-3-deoxy-D-arabino-heptonate 7-phosphate <=> 3-Dehydroquinate. 2-Dehydro-3-deoxy-D-arabino-heptonate 7-phosphate <=> 3-Dehydroquinate + Orthophosphate (R03083, EC 4.2.3.4). Catalysed by 3-dehydroquinate synthase: RD110_20660.
(3) 3-Dehydroquinate <=> 3-Dehydroshikimate. 3-Dehydroquinate <=> 3-Dehydroshikimate + H2O (R03084, EC 4.2.1.10). Catalysed by 3-dehydroquinate dehydratase II: RD110_13080, RD110_25070.
(4) 3-Dehydroshikimate <=> Shikimate. Shikimate + NADP+ <=> 3-Dehydroshikimate + NADPH + H+ (R02413, EC 1.1.1.25). Catalysed by shikimate dehydrogenase: RD110_01585, RD110_25080.
(5) Shikimate <=> Shikimate 3-phosphate. ATP + Shikimate <=> ADP + Shikimate 3-phosphate (R02412, EC 2.7.1.71). Catalysed by shikimate kinase: RD110_20665.
(6) Shikimate 3-phosphate <=> 5-O-(1-Carboxyvinyl)-3-phosphoshikimate. Phosphoenolpyruvate + Shikimate 3-phosphate <=> Orthophosphate + 5-O-(1-Carboxyvinyl)-3-phosphoshikimate (R03460, EC 2.5.1.19). Catalysed by 3-phosphoshikimate 1-carboxyvinyltransferase: RD110_07810.
(7) 5-O-(1-Carboxyvinyl)-3-phosphoshikimate <=> Chorismate. 5-O-(1-Carboxyvinyl)-3-phosphoshikimate <=> Chorismate + Orthophosphate (R01714, EC 4.2.3.5). Catalysed by chorismate synthase: RD110_09550.

Tryptophan biosynthesis, chorismate => tryptophan (module M00023, complete in this genome):
(1) Chorismate <=> Anthranilate. Chorismate + Ammonia <=> Anthranilate + Pyruvate + H2O (R00985, EC 4.1.3.27). Catalysed by anthranilate synthase component I: RD110_03880; anthranilate synthase component II: RD110_03870. Alternatively: Chorismate + L-Glutamine <=> Anthranilate + Pyruvate + L-Glutamate (R00986, EC 4.1.3.27). Catalysed by anthranilate synthase component I: RD110_03880; anthranilate synthase component II: RD110_03870.
(2) Anthranilate <=> N-(5-Phospho-D-ribosyl)anthranilate. N-(5-Phospho-D-ribosyl)anthranilate + Diphosphate <=> Anthranilate + 5-Phospho-alpha-D-ribose 1-diphosphate (R01073, EC 2.4.2.18). Catalysed by anthranilate phosphoribosyltransferase: RD110_03855.
(3) N-(5-Phospho-D-ribosyl)anthranilate <=> 1-(2-Carboxyphenylamino)-1-deoxy-D-ribulose 5-phosphate (R03509, EC 5.3.1.24). Catalysed by phosphoribosylanthranilate isomerase: RD110_07120.
(4) 1-(2-Carboxyphenylamino)-1-deoxy-D-ribulose 5-phosphate <=> Indoleglycerol phosphate. 1-(2-Carboxyphenylamino)-1-deoxy-D-ribulose 5-phosphate <=> Indoleglycerol phosphate + CO2 + H2O (R03508, EC 4.1.1.48). Catalysed by indole-3-glycerol phosphate synthase: trpC (RD110_03770).
(5) Indoleglycerol phosphate <=> L-Tryptophan. L-Serine + Indoleglycerol phosphate <=> L-Tryptophan + D-Glyceraldehyde 3-phosphate + H2O (R02722, EC 4.2.1.20). Catalysed by tryptophan synthase alpha chain: RD110_07110; tryptophan synthase beta chain: RD110_07115.

Glyoxylate cycle (module M00012, complete in this genome):
(1) Acetyl-CoA + Oxaloacetate <=> Citrate. Citrate + CoA <=> Acetyl-CoA + H2O + Oxaloacetate (R00351, EC 2.3.3.1). Catalysed by citrate synthase: RD110_07170, RD110_17490, RD110_20975, RD110_24550, RD110_25760.
(2) Citrate <=> cis-Aconitate. Citrate <=> cis-Aconitate + H2O (R01325, EC 4.2.1.3). Catalysed by aconitate hydratase: acnA (RD110_21415); aconitate hydratase 2 / 2-methylisocitrate dehydratase: RD110_07220.
(3) cis-Aconitate <=> Isocitrate. Isocitrate <=> cis-Aconitate + H2O (R01900, EC 4.2.1.3). Catalysed by aconitate hydratase: acnA; aconitate hydratase 2 / 2-methylisocitrate dehydratase: RD110_07220.
(4) Isocitrate <=> Glyoxylate. Isocitrate <=> Succinate + Glyoxylate (R00479, EC 4.1.3.1). Catalysed by isocitrate/methylisocitrate lyase: RD110_08490.
(5) Acetyl-CoA + Glyoxylate <=> (S)-Malate. (S)-Malate + CoA <=> Acetyl-CoA + H2O + Glyoxylate (R00472, EC 2.3.3.9). Catalysed by malate synthase: RD110_25305.
(6) (S)-Malate <=> Oxaloacetate. (S)-Malate + NAD+ <=> Oxaloacetate + NADH + H+ (R00342, EC 1.1.1.37). Catalysed by malate dehydrogenase: RD110_07205.

Threonine biosynthesis, aspartate => homoserine => threonine (module M00018, complete in this genome):
(1) L-Aspartate <=> 4-Phospho-L-aspartate. ATP + L-Aspartate <=> ADP + 4-Phospho-L-aspartate (R00480, EC 2.7.2.4). Catalysed by aspartate kinase: RD110_10255.
(2) 4-Phospho-L-aspartate <=> L-Aspartate 4-semialdehyde. L-Aspartate 4-semialdehyde + Orthophosphate + NADP+ <=> 4-Phospho-L-aspartate + NADPH + H+ (R02291, EC 1.2.1.11). Catalysed by aspartate-semialdehyde dehydrogenase: RD110_07135.
(3) L-Aspartate 4-semialdehyde <=> L-Homoserine. L-Homoserine + NAD+ <=> L-Aspartate 4-semialdehyde + NADH + H+ (R01773, EC 1.1.1.3). Catalysed by homoserine dehydrogenase: RD110_07260. Alternatively: L-Homoserine + NADP+ <=> L-Aspartate 4-semialdehyde + NADPH + H+ (R01775, EC 1.1.1.3). Catalysed by homoserine dehydrogenase: RD110_07260.
(4) L-Homoserine <=> O-Phospho-L-homoserine. ATP + L-Homoserine <=> ADP + O-Phospho-L-homoserine (R01771, EC 2.7.1.39). Catalysed by homoserine kinase type II: RD110_20045.
(5) O-Phospho-L-homoserine <=> L-Threonine. O-Phospho-L-homoserine + H2O <=> L-Threonine + Orthophosphate (R01466, EC 4.2.3.1). Catalysed by threonine synthase: RD110_07265.

Leucine biosynthesis, 2-oxoisovalerate => 2-oxoisocaproate (module M00432, complete in this genome):
(1) 3-Methyl-2-oxobutanoic acid + Acetyl-CoA <=> alpha-Isopropylmalate. alpha-Isopropylmalate + CoA <=> Acetyl-CoA + 3-Methyl-2-oxobutanoic acid + H2O (R01213, EC 2.3.3.13). Catalysed by 2-isopropylmalate synthase: RD110_14185.
(2) alpha-Isopropylmalate <=> (2R,3S)-3-Isopropylmalate. alpha-Isopropylmalate <=> 2-Isopropylmaleate + H2O (R03968, EC 4.2.1.33). Catalysed by 3-isopropylmalate/(R)-2-methylmalate dehydratase large subunit: RD110_07150, RD110_23360; 3-isopropylmalate/(R)-2-methylmalate dehydratase small subunit: RD110_07145, RD110_23355. Then: (2R,3S)-3-Isopropylmalate <=> 2-Isopropylmaleate + H2O (R04001, EC 4.2.1.33). Catalysed by 3-isopropylmalate/(R)-2-methylmalate dehydratase large subunit: RD110_07150, RD110_23360; 3-isopropylmalate/(R)-2-methylmalate dehydratase small subunit: RD110_07145, RD110_23355.
(3) (2R,3S)-3-Isopropylmalate => 4-Methyl-2-oxopentanoate. (2R,3S)-3-Isopropylmalate + NAD+ <=> (2S)-2-Isopropyl-3-oxosuccinate + NADH + H+ (R04426, EC 1.1.1.85). Catalysed by 3-isopropylmalate dehydrogenase: RD110_07140. Then: 4-Methyl-2-oxopentanoate + CO2 <=> (2S)-2-Isopropyl-3-oxosuccinate (R01652). Non-enzymatic.

dTDP-L-Rha biosynthesis, Glc-1P => dTDP-L-Rha (module M00793, complete in this genome):
(1) D-Glucose 1-phosphate <=> dTDP-glucose. dTTP + D-Glucose 1-phosphate <=> Diphosphate + dTDP-glucose (R02328, EC 2.7.7.24). Catalysed by glucose-1-phosphate thymidylyltransferase: RD110_04280, RD110_10160.
(2) dTDP-glucose <=> dTDP-4-oxo-6-deoxy-D-glucose. dTDP-glucose <=> dTDP-4-oxo-6-deoxy-D-glucose + H2O (R06513, EC 4.2.1.46). Catalysed by dTDP-glucose 4,6-dehydratase: RD110_04270, RD110_10170.
(3) dTDP-4-oxo-6-deoxy-D-glucose <=> dTDP-4-dehydro-beta-L-rhamnose (R06514, EC 5.1.3.13). Catalysed by dTDP-4-dehydrorhamnose 3,5-epimerase: RD110_04285, RD110_04995, RD110_10155.
(4) dTDP-4-dehydro-beta-L-rhamnose <=> dTDP-L-rhamnose. dTDP-L-rhamnose + NADP+ <=> dTDP-4-dehydro-beta-L-rhamnose + NADPH + H+ (R02777, EC 1.1.1.133). Catalysed by dTDP-4-dehydrorhamnose reductase: RD110_04275, RD110_10165.

Phenylalanine biosynthesis, chorismate => phenylpyruvate => phenylalanine (module M00024, complete in this genome):
(1) Chorismate <=> Prephenate (R01715, EC 5.4.99.5). Catalysed by chorismate mutase / prephenate dehydratase: RD110_07820.
(2) Prephenate <=> Phenylpyruvate. Prephenate <=> Phenylpyruvate + H2O + CO2 (R01373, EC 4.2.1.51, 4.2.1.91). Catalysed by cyclohexadienyl dehydratase: RD110_18020; chorismate mutase / prephenate dehydratase: RD110_07820.
(3) Phenylpyruvate <=> L-Phenylalanine. L-Phenylalanine + 2-Oxoglutarate <=> Phenylpyruvate + L-Glutamate (R00694, EC 2.6.1.1, 2.6.1.57, 2.6.1.9). Catalysed by aspartate aminotransferase: RD110_09710, RD110_23815; histidinol-phosphate aminotransferase: RD110_04030, RD110_10215, RD110_11265, RD110_20515; aromatic-amino-acid transaminase: RD110_18405.

Cysteine biosynthesis, serine => cysteine (module M00021, complete in this genome):
(1) L-Serine <=> O-Acetyl-L-serine. L-Serine + Acetyl-CoA <=> O-Acetyl-L-serine + CoA (R00586, EC 2.3.1.30). Catalysed by serine O-acetyltransferase: RD110_09855, RD110_12875.
(2) O-Acetyl-L-serine + Hydrogen sulfide <=> L-Cysteine. O-Acetyl-L-serine + Hydrogen sulfide <=> L-Cysteine + Acetate (R00897, EC 2.5.1.47). Catalysed by cysteine synthase: RD110_24155.

C5 isoprenoid biosynthesis, non-mevalonate pathway (module M00096, partly present):
(1) D-Glyceraldehyde 3-phosphate + Pyruvate <=> 1-Deoxy-D-xylulose 5-phosphate. Pyruvate + D-Glyceraldehyde 3-phosphate <=> 1-Deoxy-D-xylulose 5-phosphate + CO2 (R05636, EC 2.2.1.7). Catalysed by 1-deoxy-D-xylulose-5-phosphate synthase: RD110_19930.
(2) 1-Deoxy-D-xylulose 5-phosphate <=> 2-C-Methyl-D-erythritol 4-phosphate. 2-C-Methyl-D-erythritol 4-phosphate + NADP+ <=> 1-Deoxy-D-xylulose 5-phosphate + NADPH + H+ (R05688, EC 1.1.1.267). Catalysed by 1-deoxy-D-xylulose-5-phosphate reductoisomerase: RD110_19780.
(3) 2-C-Methyl-D-erythritol 4-phosphate <=> 4-(Cytidine 5'-diphospho)-2-C-methyl-D-erythritol. 2-C-Methyl-D-erythritol 4-phosphate + CTP <=> 4-(Cytidine 5'-diphospho)-2-C-methyl-D-erythritol + Diphosphate (R05633, EC 2.7.7.60). Catalysed by 2-C-methyl-D-erythritol 4-phosphate cytidylyltransferase: RD110_11950.
(4) 4-(Cytidine 5'-diphospho)-2-C-methyl-D-erythritol <=> 2-Phospho-4-(cytidine 5'-diphospho)-2-C-methyl-D-erythritol. 4-(Cytidine 5'-diphospho)-2-C-methyl-D-erythritol + ATP <=> 2-Phospho-4-(cytidine 5'-diphospho)-2-C-methyl-D-erythritol + ADP (R05634, EC 2.7.1.148). Catalysed by 4-diphosphocytidyl-2-C-methyl-D-erythritol kinase: RD110_20840.
(5) 2-Phospho-4-(cytidine 5'-diphospho)-2-C-methyl-D-erythritol <=> 2-C-Methyl-D-erythritol 2,4-cyclodiphosphate. 2-Phospho-4-(cytidine 5'-diphospho)-2-C-methyl-D-erythritol <=> 2-C-Methyl-D-erythritol 2,4-cyclodiphosphate + CMP (R05637, EC 4.6.1.12). Catalysed by 2-C-methyl-D-erythritol 2,4-cyclodiphosphate synthase: RD110_11955.
(6) 2-C-Methyl-D-erythritol 2,4-cyclodiphosphate <=> 1-Hydroxy-2-methyl-2-butenyl 4-diphosphate. 2-C-Methyl-D-erythritol 2,4-cyclodiphosphate + 2 Reduced ferredoxin <=> 1-Hydroxy-2-methyl-2-butenyl 4-diphosphate + H2O + 2 Oxidized ferredoxin (R08689, EC 1.17.7.1). Catalysed by (E)-4-hydroxy-3-methylbut-2-enyl-diphosphate synthase: RD110_18250. Alternatively: 1-Hydroxy-2-methyl-2-butenyl 4-diphosphate + H2O + Oxidized flavodoxin <=> 2-C-Methyl-D-erythritol 2,4-cyclodiphosphate + Reduced flavodoxin (R10859, EC 1.17.7.3). Catalysed by (E)-4-hydroxy-3-methylbut-2-enyl-diphosphate synthase: RD110_18250.
(7) 1-Hydroxy-2-methyl-2-butenyl 4-diphosphate <=> Isopentenyl diphosphate. 1-Hydroxy-2-methyl-2-butenyl 4-diphosphate + 2 Reduced ferredoxin + 2 H+ <=> Isopentenyl diphosphate + 2 Oxidized ferredoxin + H2O (R05884, EC 1.17.7.4). Catalysed by 4-hydroxy-3-methylbut-2-en-1-yl diphosphate reductase: RD110_07775.
(8) Isopentenyl diphosphate <=> Dimethylallyl diphosphate. Reaction R01123. No gene is listed for this step.

Lysine biosynthesis, DAP aminotransferase pathway, aspartate => lysine (module M00527, partly present):
(1) L-Aspartate <=> 4-Phospho-L-aspartate. Reaction R00480 (RD110_10255), as in step 1 of module M00018.
(2) 4-Phospho-L-aspartate <=> L-Aspartate 4-semialdehyde. Reaction R02291 (RD110_07135), as in step 2 of module M00018.
(3) L-Aspartate 4-semialdehyde <=> (2S,4S)-4-Hydroxy-2,3,4,5-tetrahydrodipicolinate. L-Aspartate 4-semialdehyde + Pyruvate <=> (2S,4S)-4-Hydroxy-2,3,4,5-tetrahydrodipicolinate + H2O (R10147, EC 4.3.3.7). Catalysed by 4-hydroxy-tetrahydrodipicolinate synthase: RD110_00065, RD110_01845, RD110_02320, RD110_06245, RD110_07285, RD110_10710, RD110_22445, RD110_26625.
(4) (2S,4S)-4-Hydroxy-2,3,4,5-tetrahydrodipicolinate <=> 2,3,4,5-Tetrahydrodipicolinate. 2,3,4,5-Tetrahydrodipicolinate + NAD+ + H2O <=> (2S,4S)-4-Hydroxy-2,3,4,5-tetrahydrodipicolinate + NADH + H+ (R04198, EC 1.17.1.8). Catalysed by 4-hydroxy-tetrahydrodipicolinate reductase: RD110_02830. Alternatively: 2,3,4,5-Tetrahydrodipicolinate + NADP+ + H2O <=> (2S,4S)-4-Hydroxy-2,3,4,5-tetrahydrodipicolinate + NADPH + H+ (R04199, EC 1.17.1.8). Catalysed by 4-hydroxy-tetrahydrodipicolinate reductase: RD110_02830.
(5) 2,3,4,5-Tetrahydrodipicolinate <=> LL-2,6-Diaminoheptanedioate. Reaction R07613. No gene is listed for this step.
(6) LL-2,6-Diaminoheptanedioate <=> meso-2,6-Diaminoheptanedioate (R02735, EC 5.1.1.7). Catalysed by diaminopimelate epimerase: RD110_24135.
(7) meso-2,6-Diaminoheptanedioate <=> L-Lysine. meso-2,6-Diaminoheptanedioate <=> L-Lysine + CO2 (R00451, EC 4.1.1.20). Catalysed by diaminopimelate decarboxylase: RD110_20720, RD110_21525.

Ubiquinone biosynthesis, prokaryotes, chorismate (+ polyprenyl-PP) => ubiquinol (module M00117, partly present):
(1) Chorismate <=> 4-Hydroxybenzoate. Reaction R01302. No gene is listed for this step.
(2) 4-Hydroxybenzoate + all-trans-Polyprenyl diphosphate <=> 4-Hydroxy-3-polyprenylbenzoate. all-trans-Polyprenyl diphosphate + 4-Hydroxybenzoate <=> 4-Hydroxy-3-polyprenylbenzoate + Diphosphate (R05000, EC 2.5.1.39). Catalysed by 4-hydroxybenzoate polyprenyltransferase: RD110_02245.
(3) 4-Hydroxy-3-polyprenylbenzoate <=> 2-Polyprenylphenol. Reaction R04985. No gene is listed for this step.
(4) 2-Polyprenylphenol <=> 2-Polyprenyl-6-hydroxyphenol. Reaction R08768. No gene is listed for this step.
(5) 2-Polyprenyl-6-hydroxyphenol <=> 2-Polyprenyl-6-methoxyphenol. 2-Polyprenyl-6-hydroxyphenol + S-Adenosyl-L-methionine <=> 2-Polyprenyl-6-methoxyphenol + S-Adenosyl-L-homocysteine (R08769, EC 2.1.1.222). Catalysed by 2-polyprenyl-6-hydroxyphenyl methylase / 3-demethylubiquinone-9 3-methyltransferase: RD110_07840.
(6) 2-Polyprenyl-6-methoxyphenol <=> 2-Methoxy-6-all-trans-polyprenyl-1,4-benzoquinol. Reaction R12658. No gene is listed for this step.
(7) 2-Methoxy-6-all-trans-polyprenyl-1,4-benzoquinol <=> 5-Methoxy-2-methyl-3-(all-trans-polyprenyl)benzene-1,4-diol. S-Adenosyl-L-methionine + 2-Methoxy-6-all-trans-polyprenyl-1,4-benzoquinol <=> S-Adenosyl-L-homocysteine + 5-Methoxy-2-methyl-3-(all-trans-polyprenyl)benzene-1,4-diol (R09737, EC 2.1.1.201). Catalysed by demethylmenaquinone methyltransferase / 2-methoxy-6-polyprenyl-1,4-benzoquinol methylase: RD110_21295.
(8) 5-Methoxy-2-methyl-3-(all-trans-polyprenyl)benzene-1,4-diol <=> 3-Demethylubiquinol. 5-Methoxy-2-methyl-3-(all-trans-polyprenyl)benzene-1,4-diol + Reduced acceptor + Oxygen <=> 3-Demethylubiquinol + Acceptor + H2O (R12067, EC 1.14.99.60). Catalysed by 3-demethoxyubiquinol 3-hydroxylase: RD110_06105.
(9) 3-Demethylubiquinol <=> Ubiquinol. S-Adenosyl-L-methionine + 3-Demethylubiquinol <=> S-Adenosyl-L-homocysteine + Ubiquinol (R12657, EC 2.1.1.64). Catalysed by 2-polyprenyl-6-hydroxyphenyl methylase / 3-demethylubiquinone-9 3-methyltransferase: RD110_07840.

Trehalose biosynthesis, D-glucose-1P => trehalose (module M00565, partly present):
(1) D-Glucose 1-phosphate <=> ADP-glucose. ATP + D-Glucose 1-phosphate <=> Diphosphate + ADP-glucose (R00948, EC 2.7.7.27). Catalysed by glucose-1-phosphate adenylyltransferase: RD110_13890, RD110_14375.
(2) ADP-glucose <=> Amylose. Reaction R02421. No gene is listed for this step.
(3) Amylose <=> Starch (R02110, EC 2.4.1.18). Catalysed by 1,4-alpha-glucan branching enzyme: RD110_13920, RD110_14385.
